Metabolic pathways - vog
KEGG pathway vog01100
Organism: vog
Genes are placed on KEGG's reference pathway by orthology. The organism may not use every step.
Only part of this genome's gene assignments is listed here.
Class: Pathway map

## Glyoxylate cycle (module M00012, complete in this genome)
Step 1: Acetyl-CoA + Oxaloacetate <=> Citrate. Citrate + CoA <=> Acetyl-CoA + H2O + Oxaloacetate (R00351, EC 2.3.3.1). Catalysed by citrate synthase: gltA (LCH97_08415).
Step 2: Citrate <=> cis-Aconitate. Citrate <=> cis-Aconitate + H2O (R01325, EC 4.2.1.3). Catalysed by aconitate hydratase 2 / 2-methylisocitrate dehydratase: acnB (LCH97_05440).
Step 3: cis-Aconitate <=> Isocitrate. Isocitrate <=> cis-Aconitate + H2O (R01900, EC 4.2.1.3). Catalysed by aconitate hydratase 2 / 2-methylisocitrate dehydratase: acnB.
Step 4: Isocitrate <=> Glyoxylate. Isocitrate <=> Succinate + Glyoxylate (R00479, EC 4.1.3.1). Catalysed by isocitrate/methylisocitrate lyase: aceA (LCH97_08875).
Step 5: Acetyl-CoA + Glyoxylate <=> (S)-Malate. (S)-Malate + CoA <=> Acetyl-CoA + H2O + Glyoxylate (R00472, EC 2.3.3.9). Catalysed by malate synthase: LCH97_01920, aceB (LCH97_08885).
Step 6: (S)-Malate <=> Oxaloacetate. (S)-Malate + NAD+ <=> Oxaloacetate + NADH + H+ (R00342, EC 1.1.1.37). Catalysed by malate dehydrogenase: LCH97_08450.

## Glycine cleavage system (module M00621, complete in this genome)
Step 1: Glycine + Lipoylprotein <=> [Protein]-S8-aminomethyldihydrolipoyllysine + CO2 (R03425, EC 1.4.4.2). Catalysed by glycine cleavage system P protein (glycine dehydrogenase): gcvP (LCH97_07835).
Step 2: [Protein]-S8-aminomethyldihydrolipoyllysine + Tetrahydrofolate <=> Dihydrolipoylprotein + 5,10-Methylenetetrahydrofolate + Ammonia (R04125, EC 2.1.2.10). Catalysed by glycine cleavage system T protein (aminomethyltransferase): gcvT (LCH97_07845).
Step 3: Dihydrolipoylprotein <=> Lipoylprotein. Dihydrolipoylprotein + NAD+ <=> Lipoylprotein + NADH + H+ (R03815, EC 1.8.1.4). Catalysed by dihydrolipoyl dehydrogenase: lpdA (LCH97_08400), lpdA (LCH97_11825).
Step 4: From the substrate of step 2: Glycine + Tetrahydrofolate <=> Ammonia + 5,10-Methylenetetrahydrofolate. Glycine + Tetrahydrofolate + NAD+ <=> 5,10-Methylenetetrahydrofolate + Ammonia + CO2 + NADH + H+ (R01221, EC 1.4.1.27). Catalysed by glycine cleavage system P protein (glycine dehydrogenase): gcvP; dihydrolipoyl dehydrogenase: lpdA; glycine cleavage system T protein (aminomethyltransferase): gcvT; glycine cleavage system H protein: gcvH (LCH97_07840).

## Serine biosynthesis, glycerate-3P => serine (module M00020, complete in this genome)
Step 1: 3-Phospho-D-glycerate <=> 3-Phosphonooxypyruvate. 3-Phospho-D-glycerate + NAD+ <=> 3-Phosphonooxypyruvate + NADH + H+ (R01513, EC 1.1.1.95). Catalysed by D-3-phosphoglycerate dehydrogenase / 2-oxoglutarate reductase: LCH97_10995.
Step 2: 3-Phosphonooxypyruvate <=> O-Phospho-L-serine. O-Phospho-L-serine + 2-Oxoglutarate <=> 3-Phosphonooxypyruvate + L-Glutamate (R04173, EC 2.6.1.52). Catalysed by phosphoserine aminotransferase: serC (LCH97_05245).
Step 3: O-Phospho-L-serine <=> L-Serine. O-Phospho-L-serine + H2O <=> L-Serine + Orthophosphate (R00582, EC 3.1.3.3). Catalysed by phosphoserine phosphatase: serB (LCH97_17495).

## Phosphate acetyltransferase-acetate kinase pathway, acetyl-CoA => acetate (module M00579, complete in this genome)
Step 1: Acetyl-CoA <=> Acetyl phosphate. Acetyl-CoA + Orthophosphate <=> CoA + Acetyl phosphate (R00230, EC 2.3.1.8). Catalysed by phosphate acetyltransferase: LCH97_09025; phosphate acetyltransferase: pta (LCH97_02405).
Step 2: Acetyl phosphate <=> Acetate. ATP + Acetate <=> ADP + Acetyl phosphate (R00315, EC 2.7.2.1). Catalysed by acetate kinase: LCH97_02410, LCH97_09030.

## Citrate cycle (TCA cycle, Krebs cycle) (module M00009, partly present)
Step 1: Acetyl-CoA + Oxaloacetate <=> Citrate. Reaction R00351 (gltA), as in step 1 of module M00012.
Step 2: Citrate <=> Isocitrate. Reaction R01325 (acnB), as in step 2 of module M00012. Then: Reaction R01900 (acnB), as in step 3 of module M00012. Alternatively: Citrate <=> Isocitrate (R01324, EC 4.2.1.3). Catalysed by aconitate hydratase 2 / 2-methylisocitrate dehydratase: acnB.
Step 3: Isocitrate <=> 2-Oxoglutarate. Reaction R01899 then R00268 or R00267 or R00709.
Step 4: 2-Oxoglutarate + Enzyme N6-(lipoyl)lysine => [Dihydrolipoyllysine-residue succinyltransferase] S-succinyldihydrolipoyllysine. Reaction R00621 then R03316 or R01700.
Step 5: [Dihydrolipoyllysine-residue succinyltransferase] S-succinyldihydrolipoyllysine => Succinyl-CoA + Enzyme N6-(dihydrolipoyl)lysine. Reaction R02570.
Step 6: Enzyme N6-(dihydrolipoyl)lysine <=> Enzyme N6-(lipoyl)lysine. Enzyme N6-(dihydrolipoyl)lysine + NAD+ <=> Enzyme N6-(lipoyl)lysine + NADH + H+ (R07618, EC 1.8.1.4). Catalysed by dihydrolipoyl dehydrogenase: lpdA.
Step 7: Succinyl-CoA <=> Succinate. Reaction R00405 or R00432 or R00727 or R10343.
Step 8: Succinate <=> Fumarate. Reaction R02164.
Step 9: Fumarate <=> (S)-Malate. (S)-Malate <=> Fumarate + H2O (R01082, EC 4.2.1.2). Catalysed by fumarate hydratase, class I: LCH97_17305.
Step 10: (S)-Malate <=> Oxaloacetate. Reaction R00342 (LCH97_08450), as in step 6 of module M00012.

## Formaldehyde assimilation, serine pathway (module M00346, partly present)
Step 1: Glycine <=> L-Serine. 5,10-Methylenetetrahydrofolate + Glycine + H2O <=> Tetrahydrofolate + L-Serine (R00945, EC 2.1.2.1). Catalysed by glycine hydroxymethyltransferase: LCH97_01995, LCH97_07415.
Step 2: L-Serine <=> Hydroxypyruvate. Reaction R00588.
Step 3: Hydroxypyruvate <=> D-Glycerate. D-Glycerate + NAD+ <=> Hydroxypyruvate + NADH + H+ (R01388, EC 1.1.1.29, 1.1.1.81). Catalysed by glycerate dehydrogenase: LCH97_16785; glyoxylate/hydroxypyruvate reductase: LCH97_09115.
Step 4: D-Glycerate <=> 2-Phospho-D-glycerate. D-Glycerate + ATP <=> 2-Phospho-D-glycerate + ADP (R08572, EC 2.7.1.165). Catalysed by glycerate 2-kinase: LCH97_02665.
Step 5: 2-Phospho-D-glycerate <=> Phosphoenolpyruvate. 2-Phospho-D-glycerate <=> Phosphoenolpyruvate + H2O (R00658, EC 4.2.1.11). Catalysed by enolase 1/2/3: eno (LCH97_08200).
Step 6: Phosphoenolpyruvate <=> Oxaloacetate. Orthophosphate + Oxaloacetate <=> H2O + Phosphoenolpyruvate + CO2 (R00345, EC 4.1.1.31). Catalysed by phosphoenolpyruvate carboxylase: ppc (LCH97_13645).
Step 7: Oxaloacetate <=> (S)-Malate. Reaction R00342 (LCH97_08450), as in step 6 of module M00012.
Step 8: (S)-Malate <=> L-Malyl-CoA. Reaction R01256.
Step 9: L-Malyl-CoA <=> Glyoxylate. Reaction R00473.
Step 10: Glyoxylate <=> Glycine. Reaction R00588.

## Gluconeogenesis, oxaloacetate => fructose-6P (module M00003, partly present)
Step 1: Oxaloacetate <=> Phosphoenolpyruvate. GTP + Oxaloacetate <=> GDP + Phosphoenolpyruvate + CO2 (R00431, EC 4.1.1.32). Catalysed by phosphoenolpyruvate carboxykinase (GTP): LCH97_13685. Alternatively: ITP + Oxaloacetate <=> IDP + Phosphoenolpyruvate + CO2 (R00726, EC 4.1.1.32). Catalysed by phosphoenolpyruvate carboxykinase (GTP): LCH97_13685.
Step 2: Phosphoenolpyruvate <=> 2-Phospho-D-glycerate. Reaction R00658 (eno), as in step 5 of module M00346.
Step 3: 2-Phospho-D-glycerate <=> 3-Phospho-D-glycerate (R01518, EC 5.4.2.11, 5.4.2.12). Catalysed by 2,3-bisphosphoglycerate-independent phosphoglycerate mutase: gpmI (LCH97_08665); 2,3-bisphosphoglycerate-dependent phosphoglycerate mutase: LCH97_04865.
Step 4: 3-Phospho-D-glycerate <=> 3-Phospho-D-glyceroyl phosphate. Reaction R01512.
Step 5: 3-Phospho-D-glyceroyl phosphate <=> D-Glyceraldehyde 3-phosphate. Reaction R01061 or R01063.
Step 6: D-Glyceraldehyde 3-phosphate <=> Glycerone phosphate. Reaction R01015.
Step 7: Glycerone phosphate + D-Glyceraldehyde 3-phosphate <=> D-Fructose 1,6-bisphosphate. D-Fructose 1,6-bisphosphate <=> Glycerone phosphate + D-Glyceraldehyde 3-phosphate (R01068, EC 4.1.2.13). Catalysed by fructose-bisphosphate aldolase, class II: fba (LCH97_13410).
Step 8: D-Fructose 1,6-bisphosphate <=> D-Fructose 6-phosphate. D-Fructose 1,6-bisphosphate + H2O <=> D-Fructose 6-phosphate + Orthophosphate (R00762, EC 3.1.3.11). Catalysed by fructose-1,6-bisphosphatase I: LCH97_17300.

## Further reactions
3-Oxohexanoyl-CoA <=> Butanoyl-CoA + Acetyl-CoA. Acetyl-CoA + Butanoyl-CoA <=> CoA + 3-Oxohexanoyl-CoA (R01177, EC 2.3.1.9). Catalysed by acetyl-CoA C-acetyltransferase: LCH97_01450, LCH97_02225, LCH97_06585.
Acetoacetyl-CoA <=> Acetyl-CoA. 2 Acetyl-CoA <=> CoA + Acetoacetyl-CoA (R00238, EC 2.3.1.9). Catalysed by acetyl-CoA C-acetyltransferase: LCH97_01450, LCH97_02225, LCH97_06585.
Acetyl-CoA <=> Malonyl-CoA. ATP + Acetyl-CoA + HCO3- <=> ADP + Orthophosphate + Malonyl-CoA (R00742, EC 6.4.1.2). Catalysed by acetyl-CoA carboxylase, biotin carboxylase subunit: accC (LCH97_09320); acetyl-CoA carboxylase carboxyl transferase subunit alpha: LCH97_03235; acetyl-CoA carboxylase carboxyl transferase subunit beta: accD (LCH97_02340); acetyl-CoA carboxylase biotin carboxyl carrier protein: accB (LCH97_09315).
Pyruvate <=> Phosphoenolpyruvate. ATP + Pyruvate + H2O <=> AMP + Phosphoenolpyruvate + Orthophosphate (R00199, EC 2.7.9.2). Catalysed by pyruvate, water dikinase: ppsA (LCH97_17295).
Acetoacetyl-CoA <=> (R)-3-Hydroxybutanoyl-CoA. (R)-3-Hydroxybutanoyl-CoA + NADP+ <=> Acetoacetyl-CoA + NADPH + H+ (R01977, EC 1.1.1.36). Catalysed by acetoacetyl-CoA reductase: LCH97_02890.
(R)-3-Hydroxybutanoyl-CoA <=> Crotonoyl-CoA. (R)-3-Hydroxybutanoyl-CoA <=> Crotonoyl-CoA + H2O (R03027, EC 4.2.1.55). Catalysed by 3-hydroxybutyryl-CoA dehydratase: LCH97_09640.
D-Erythrose 4-phosphate + Glycerone phosphate <=> Sedoheptulose 1,7-bisphosphate. Sedoheptulose 1,7-bisphosphate <=> Glycerone phosphate + D-Erythrose 4-phosphate (R01829, EC 4.1.2.13). Catalysed by fructose-bisphosphate aldolase, class II: fba.
D-Fructose 6-phosphate <=> D-Fructose 1,6-bisphosphate. ATP + D-Fructose 6-phosphate <=> ADP + D-Fructose 1,6-bisphosphate (R00756, EC 2.7.1.11). Catalysed by ATP-dependent phosphofructokinase / diphosphate-dependent phosphofructokinase: LCH97_08740.
Phosphoenolpyruvate <=> Pyruvate. ATP + Pyruvate <=> ADP + Phosphoenolpyruvate (R00200, EC 2.7.1.40). Catalysed by pyruvate kinase: pyk (LCH97_04610).
2-Phosphoglycolate <=> Glycolate. 2-Phosphoglycolate + H2O <=> Glycolate + Orthophosphate (R01334, EC 3.1.3.18). Catalysed by phosphoglycolate phosphatase: LCH97_01165, LCH97_05310.
Hydroxypyruvate <=> D-Glycerate. D-Glycerate + NADP+ <=> Hydroxypyruvate + NADPH + H+ (R01392, EC 1.1.1.79, 1.1.1.81). Catalysed by glyoxylate/hydroxypyruvate reductase: LCH97_09115.
5-Methoxy-2-methyl-3-(all-trans-polyprenyl)benzene-1,4-diol <=> 3-Demethylubiquinol. 5-Methoxy-2-methyl-3-(all-trans-polyprenyl)benzene-1,4-diol + Reduced acceptor + Oxygen <=> 3-Demethylubiquinol + Acceptor + H2O (R12067, EC 1.14.99.60). Catalysed by 3-demethoxyubiquinol 3-hydroxylase: coq7 (LCH97_17190).
L-Formylkynurenine <=> L-Kynurenine. L-Formylkynurenine + H2O <=> Formate + L-Kynurenine (R01959, EC 3.5.1.9). Catalysed by arylformamidase: kynB (LCH97_11630).
(Z)-But-2-ene-1,2,3-tricarboxylate <=> (2S,3R)-3-Hydroxybutane-1,2,3-tricarboxylate. (2S,3R)-3-Hydroxybutane-1,2,3-tricarboxylate <=> (Z)-But-2-ene-1,2,3-tricarboxylate + H2O (R04425, EC 4.2.1.99). Catalysed by aconitate hydratase 2 / 2-methylisocitrate dehydratase: acnB.
(2S,3R)-3-Hydroxybutane-1,2,3-tricarboxylate <=> Succinate. (2S,3R)-3-Hydroxybutane-1,2,3-tricarboxylate <=> Pyruvate + Succinate (R00409, EC 4.1.3.30). Catalysed by isocitrate/methylisocitrate lyase: aceA.
Indoleglycerol phosphate <=> Indole. Indoleglycerol phosphate <=> Indole + D-Glyceraldehyde 3-phosphate (R02340, EC 4.2.1.20). Catalysed by tryptophan synthase beta chain: trpB (LCH97_02325).
Acetate <=> Acetyl-CoA. ATP + Acetate + CoA <=> AMP + Diphosphate + Acetyl-CoA (R00235, EC 6.2.1.1). Catalysed by acetyl-CoA synthetase: acs (LCH97_05905).
2-Oxo-3-hydroxy-4-phosphobutanoate <=> O-Phospho-4-hydroxy-L-threonine. O-Phospho-4-hydroxy-L-threonine + 2-Oxoglutarate <=> 2-Oxo-3-hydroxy-4-phosphobutanoate + L-Glutamate (R05085, EC 2.6.1.52). Catalysed by phosphoserine aminotransferase: serC.
2-Dehydro-3-deoxy-6-phospho-D-gluconate <=> D-Glyceraldehyde 3-phosphate + Pyruvate (R05605, EC 4.1.2.14). Catalysed by 2-dehydro-3-deoxyphosphogluconate aldolase / (4S)-4-hydroxy-2-oxoglutarate aldolase: LCH97_11690.
Ammonia <=> L-Glutamine. ATP + L-Glutamate + Ammonia <=> ADP + Orthophosphate + L-Glutamine (R00253, EC 6.3.1.2). Catalysed by glutamine synthetase: LCH97_03880, LCH97_05085, LCH97_07545, LCH97_08765, LCH97_11095, glnA (LCH97_16715).
Anthranilate <=> N-(5-Phospho-D-ribosyl)anthranilate. N-(5-Phospho-D-ribosyl)anthranilate + Diphosphate <=> Anthranilate + 5-Phospho-alpha-D-ribose 1-diphosphate (R01073, EC 2.4.2.18). Catalysed by anthranilate phosphoribosyltransferase: trpD (LCH97_03410).
Indoleglycerol phosphate <=> L-Tryptophan. L-Serine + Indoleglycerol phosphate <=> L-Tryptophan + D-Glyceraldehyde 3-phosphate + H2O (R02722, EC 4.2.1.20). Catalysed by tryptophan synthase beta chain: trpB.
(2R)-3-Sulfolactate <=> 3-Sulfopyruvate. (2R)-3-Sulfolactate + NAD+ <=> 3-Sulfopyruvate + NADH + H+ (R07136, EC 1.1.1.37). Catalysed by malate dehydrogenase: LCH97_08450.
3-(4-Hydroxyphenyl)pyruvate <=> Homogentisate. 3-(4-Hydroxyphenyl)pyruvate + Oxygen <=> Homogentisate + CO2 (R02521, EC 1.13.11.27). Catalysed by 4-hydroxyphenylpyruvate dioxygenase: hppD (LCH97_15550).
(S)-Malate <=> Pyruvate + CO2. (S)-Malate + NADP+ <=> Pyruvate + CO2 + NADPH + H+ (R00216, EC 1.1.1.40). Catalysed by malate dehydrogenase (oxaloacetate-decarboxylating)(NADP+): LCH97_06100.
3-Methyl-2-oxobutanoic acid + Acetyl-CoA <=> alpha-Isopropylmalate. alpha-Isopropylmalate + CoA <=> Acetyl-CoA + 3-Methyl-2-oxobutanoic acid + H2O (R01213, EC 2.3.3.13). Catalysed by 2-isopropylmalate synthase: LCH97_13935.
2-Oxoadipate <=> Glutaryl-CoA. 2-Oxoadipate + CoA + NAD+ <=> Glutaryl-CoA + CO2 + NADH + H+ (R01933, EC 1.2.1.-). Catalysed by dihydrolipoyl dehydrogenase: lpdA.
Retinol <=> Retinal. Retinol + NAD+ <=> Retinal + NADH + H+ (R02124, EC 1.1.1.1). Catalysed by S-(hydroxymethyl)glutathione dehydrogenase / alcohol dehydrogenase: LCH97_11500.
(R)-3-Hydroxybutanoyl-CoA <=> Poly-beta-hydroxybutyrate. n (R)-3-Hydroxybutanoyl-CoA <=> Poly-beta-hydroxybutyrate + n CoA (R04254, EC 2.3.1.304). Catalysed by poly[(R)-3-hydroxyalkanoate] polymerase subunit PhaC: phaC (LCH97_02230).
Propanoyl-CoA <=> Propanoyl phosphate. Propanoyl-CoA + Orthophosphate <=> Propanoyl phosphate + CoA (R00921, EC 2.3.1.8). Catalysed by phosphate acetyltransferase: LCH97_09025; phosphate acetyltransferase: pta.
Glyoxylate <=> Glycolate. Glycolate + NADP+ <=> Glyoxylate + NADPH + H+ (R00465, EC 1.1.1.79). Catalysed by glyoxylate/hydroxypyruvate reductase: LCH97_09115.
Hydroxypyruvate <=> 2-Hydroxy-3-oxopropanoate (R01394, EC 5.3.1.22). Catalysed by hydroxypyruvate isomerase: LCH97_05465.
Acetate <=> Acetyl adenylate. ATP + Acetate <=> Diphosphate + Acetyl adenylate (R00316, EC 6.2.1.1). Catalysed by acetyl-CoA synthetase: acs.
Acetyl adenylate <=> Acetyl-CoA. Acetyl adenylate + CoA <=> AMP + Acetyl-CoA (R00236, EC 6.2.1.1). Catalysed by acetyl-CoA synthetase: acs.
Acetaldehyde <=> Acetate. Acetaldehyde + NADP+ + H2O <=> Acetate + NADPH + H+ (R00711, EC 1.2.1.-). Catalysed by aldehyde dehydrogenase: LCH97_12140.
Pyruvate <=> (R)-Lactate. (R)-Lactate + 2 Ferricytochrome c <=> Pyruvate + 2 Ferrocytochrome c + 2 H+ (R00197, EC 1.1.2.4). Catalysed by D-lactate dehydrogenase (cytochrome): LCH97_00865.
Pyruvate <=> Acetyl-CoA. Pyruvate + CoA + NAD+ <=> Acetyl-CoA + CO2 + NADH + H+ (R00209, EC 1.2.1.104). Catalysed by pyruvate dehydrogenase E1 component: aceE (LCH97_11835); dihydrolipoyl dehydrogenase: lpdA; pyruvate dehydrogenase E2 component (dihydrolipoyllysine-residue acetyltransferase): aceF (LCH97_11830).
Pyruvate <=> (R)-Lactate. (R)-Lactate + Acceptor <=> Pyruvate + Reduced acceptor (R00297, EC 1.1.99.6). Catalysed by D-lactate dehydrogenase: LCH97_00295.
Pyruvate <=> (R)-Lactate. (R)-Lactate + NAD+ <=> Pyruvate + NADH + H+ (R00704, EC 1.1.1.28). Catalysed by D-lactate dehydrogenase: LCH97_07655.
Phosphoenolpyruvate <=> Pyruvate. Nucleoside triphosphate + Pyruvate <=> NDP + Phosphoenolpyruvate (R02320, EC 2.7.1.40). Catalysed by pyruvate kinase: pyk.
Glyoxylate <=> Glycolate. Glycolate + NAD+ <=> Glyoxylate + NADH + H+ (R00717, EC 1.1.1.29). Catalysed by glycerate dehydrogenase: LCH97_16785.
2-Oxoglutarate <=> Succinyl-CoA. 2-Oxoglutarate + CoA + NAD+ <=> Succinyl-CoA + CO2 + NADH + H+ (R08549, EC 1.2.1.105). Catalysed by dihydrolipoyl dehydrogenase: lpdA.
Phenylpyruvate <=> 2-Hydroxyphenylacetate. Phenylpyruvate + Oxygen <=> 2-Hydroxyphenylacetate + CO2 (R01372, EC 1.13.11.27). Catalysed by 4-hydroxyphenylpyruvate dioxygenase: hppD.
D-Fructose 6-phosphate <=> D-Fructose 1,6-bisphosphate. Diphosphate + D-Fructose 6-phosphate <=> Orthophosphate + D-Fructose 1,6-bisphosphate (R00764, EC 2.7.1.90). Catalysed by ATP-dependent phosphofructokinase / diphosphate-dependent phosphofructokinase: LCH97_08740.
GDP <=> GTP. GTP + Pyruvate <=> GDP + Phosphoenolpyruvate (R00430, EC 2.7.1.40). Catalysed by pyruvate kinase: pyk.
Tetrahydrofolate <=> 10-Formyltetrahydrofolate. 10-Formyltetrahydrofolate + H2O <=> Formate + Tetrahydrofolate (R00944, EC 3.5.1.10). Catalysed by formyltetrahydrofolate deformylase: purU (LCH97_08030).
dATP <=> dADP. dATP + Pyruvate <=> dADP + Phosphoenolpyruvate (R01138, EC 2.7.1.40). Catalysed by pyruvate kinase: pyk.
D-Fructose 1-phosphate <=> Glycerone phosphate. D-Fructose 1-phosphate <=> Glycerone phosphate + D-Glyceraldehyde (R02568, EC 4.1.2.13). Catalysed by fructose-bisphosphate aldolase, class II: fba.
L-Serine <=> 5,10-Methylenetetrahydromethanopterin. L-Serine + 5,6,7,8-Tetrahydromethanopterin <=> 5,10-Methylenetetrahydromethanopterin + Glycine + H2O (R09099, EC 2.1.2.1). Catalysed by glycine hydroxymethyltransferase: LCH97_01995, LCH97_07415.
D-Glycerate <=> 2-Hydroxy-3-oxopropanoate. D-Glycerate + NAD+ <=> 2-Hydroxy-3-oxopropanoate + NADH + H+ (R01745, EC 1.1.1.60). Catalysed by 2-hydroxy-3-oxopropionate reductase: LCH97_09940.
D-Glycerate <=> 2-Hydroxy-3-oxopropanoate. D-Glycerate + NADP+ <=> 2-Hydroxy-3-oxopropanoate + NADPH + H+ (R01747, EC 1.1.1.60). Catalysed by 2-hydroxy-3-oxopropionate reductase: LCH97_09940.
2-Polyprenyl-3-methyl-6-methoxy-1,4-benzoquinone <=> 2-Polyprenyl-3-methyl-5-hydroxy-6-methoxy-1,4-benzoquinone. 2-Polyprenyl-3-methyl-6-methoxy-1,4-benzoquinone + Reduced acceptor + Oxygen <=> 2-Polyprenyl-3-methyl-5-hydroxy-6-methoxy-1,4-benzoquinone + Acceptor + H2O (R08775, EC 1.14.13.-). Catalysed by 3-demethoxyubiquinol 3-hydroxylase: coq7.
Formylanthranilate <=> Anthranilate. Formylanthranilate + H2O <=> Formate + Anthranilate (R00988, EC 3.5.1.9). Catalysed by arylformamidase: kynB.
dGDP <=> dGTP. dGTP + Pyruvate <=> dGDP + Phosphoenolpyruvate (R01858, EC 2.7.1.40). Catalysed by pyruvate kinase: pyk.
Formate <=> CO2. Formate + NAD+ <=> H+ + CO2 + NADH (R00519, EC 1.17.1.9). Catalysed by formate dehydrogenase major subunit: fdnG (LCH97_05030); formate dehydrogenase iron-sulfur subunit: fdxH (LCH97_05035); formate dehydrogenase subunit gamma: LCH97_05040.
Indole <=> L-Tryptophan. L-Serine + Indole <=> L-Tryptophan + H2O (R00674, EC 4.2.1.20). Catalysed by tryptophan synthase beta chain: trpB.
S-(Hydroxymethyl)glutathione <=> S-Formylglutathione. S-(Hydroxymethyl)glutathione + NAD+ <=> S-Formylglutathione + NADH + H+ (R06983, EC 1.1.1.284). Catalysed by S-(hydroxymethyl)glutathione dehydrogenase / alcohol dehydrogenase: LCH97_11500.
S-Formylglutathione <=> Formate. S-Formylglutathione + H2O <=> Formate + Glutathione (R00527, EC 3.1.2.12). Catalysed by S-formylglutathione hydrolase: fghA (LCH97_11495).
Propanoate <=> Propanoyl-CoA. ATP + Propanoate + CoA <=> AMP + Diphosphate + Propanoyl-CoA (R00925, EC 6.2.1.1). Catalysed by acetyl-CoA synthetase: acs.
Propanoate <=> Propanoyl phosphate. ATP + Propanoate <=> ADP + Propanoyl phosphate (R01353, EC 2.7.2.1). Catalysed by acetate kinase: LCH97_02410, LCH97_09030.
D-Tagatose 6-phosphate <=> D-Tagatose 1,6-bisphosphate. D-Tagatose 6-phosphate + ATP <=> D-Tagatose 1,6-bisphosphate + ADP (R03236, EC 2.7.1.11). Catalysed by ATP-dependent phosphofructokinase / diphosphate-dependent phosphofructokinase: LCH97_08740.
5-Hydroxy-N-formylkynurenine <=> 5-Hydroxykynurenine. 5-Hydroxy-N-formylkynurenine + H2O <=> 5-Hydroxykynurenine + Formate (R04911, EC 3.5.1.9). Catalysed by arylformamidase: kynB.
3,4-Dihydroxymandelaldehyde <=> 3,4-Dihydroxyphenylethyleneglycol. 3,4-Dihydroxyphenylethyleneglycol + NAD+ <=> 3,4-Dihydroxymandelaldehyde + NADH + H+ (R04880, EC 1.1.1.1). Catalysed by S-(hydroxymethyl)glutathione dehydrogenase / alcohol dehydrogenase: LCH97_11500; alcohol dehydrogenase: yiaY (LCH97_07525).
4-Hydroxy-2-oxoglutarate <=> Glyoxylate. 4-Hydroxy-2-oxoglutarate <=> Pyruvate + Glyoxylate (R00470, EC 4.1.3.42). Catalysed by 2-dehydro-3-deoxyphosphogluconate aldolase / (4S)-4-hydroxy-2-oxoglutarate aldolase: LCH97_11690.
Ethanol <=> Acetaldehyde. Ethanol + NAD+ <=> Acetaldehyde + NADH + H+ (R00754, EC 1.1.1.1). Catalysed by S-(hydroxymethyl)glutathione dehydrogenase / alcohol dehydrogenase: LCH97_11500; alcohol dehydrogenase: yiaY.
(R)-S-Lactoylglutathione <=> (R)-Lactate. (R)-S-Lactoylglutathione + H2O <=> Glutathione + (R)-Lactate (R01736, EC 3.1.2.6). Catalysed by hydroxyacylglutathione hydrolase: gloB (LCH97_07310), LCH97_11565.
(R)-Lactaldehyde <=> Methylglyoxal. (R)-Lactaldehyde + NAD+ <=> Methylglyoxal + NADH + H+ (R02527, EC 1.1.1.79). Catalysed by glyoxylate/hydroxypyruvate reductase: LCH97_09115.
(R)-S-Lactoylglutathione <=> Methylglyoxal. (R)-S-Lactoylglutathione <=> Glutathione + Methylglyoxal (R02530, EC 4.4.1.5). Catalysed by lactoylglutathione lyase: gloA (LCH97_17470).
trans-3-Chloroallyl aldehyde <=> trans-3-Chloro-2-propene-1-ol. trans-3-Chloro-2-propene-1-ol + NAD+ <=> trans-3-Chloroallyl aldehyde + NADH + H+ (R05233, EC 1.1.1.1). Catalysed by S-(hydroxymethyl)glutathione dehydrogenase / alcohol dehydrogenase: LCH97_11500; alcohol dehydrogenase: yiaY.
cis-3-Chloroallyl aldehyde <=> cis-3-Chloro-2-propene-1-ol. cis-3-Chloro-2-propene-1-ol + NAD+ <=> cis-3-Chloroallyl aldehyde + NADH + H+ (R05234, EC 1.1.1.1). Catalysed by S-(hydroxymethyl)glutathione dehydrogenase / alcohol dehydrogenase: LCH97_11500; alcohol dehydrogenase: yiaY.

## Other genes on the map
waaC (LCH97_12575): lipopolysaccharide heptosyltransferase I [K02841; EC 2.4.99.23]
dacB (LCH97_09360): serine-type D-Ala-D-Ala carboxypeptidase/endopeptidase (penicillin-binding protein 4) [K07259; EC 3.4.16.4, 3.4.21.-]

## Modules complete in this genome
Serine biosynthesis, glycerate-3P => serine (M00020)
Glyoxylate cycle (M00012)
Glycine cleavage system (M00621)
Phosphate acetyltransferase-acetate kinase pathway, acetyl-CoA => acetate (M00579)
CAM (Crassulacean acid metabolism), dark (M00168)
Pyruvate oxidation, pyruvate => acetyl-CoA (M00307)

## Related pathways
Glycolysis / Gluconeogenesis; Citrate cycle (TCA cycle); Pentose phosphate pathway; Pentose and glucuronate interconversions; Fructose and mannose metabolism; Galactose metabolism; Fatty acid biosynthesis; Fatty acid degradation; Ubiquinone and other terpenoid-quinone biosynthesis; Oxidative phosphorylation; Arginine biosynthesis; Purine metabolism; Pyrimidine metabolism; Alanine, aspartate and glutamate metabolism; Glycine, serine and threonine metabolism; Monobactam biosynthesis; Cysteine and methionine metabolism; Valine, leucine and isoleucine degradation; Valine, leucine and isoleucine biosynthesis; Lysine biosynthesis; Lysine degradation; Arginine and proline metabolism; Carbapenem biosynthesis; Histidine metabolism; Tyrosine metabolism; Phenylalanine metabolism; Chlorocyclohexane and chlorobenzene degradation; Benzoate degradation; Fluorobenzoate degradation; Tryptophan metabolism; Phenylalanine, tyrosine and tryptophan biosynthesis; Novobiocin biosynthesis; beta-Alanine metabolism; Taurine and hypotaurine metabolism; Phosphonate and phosphinate metabolism; Selenocompound metabolism; Cyanoamino acid metabolism; D-Amino acid metabolism; Glutathione metabolism; Starch and sucrose metabolism; Amino sugar and nucleotide sugar metabolism; Streptomycin biosynthesis; Polyketide sugar unit biosynthesis; Acarbose and validamycin biosynthesis; Lipopolysaccharide biosynthesis; O-Antigen nucleotide sugar biosynthesis; Exopolysaccharide biosynthesis; Peptidoglycan biosynthesis; Teichoic acid biosynthesis; Glycerolipid metabolism; Inositol phosphate metabolism; Glycerophospholipid metabolism; Ether lipid metabolism; alpha-Linolenic acid metabolism; Pyruvate metabolism; Toluene degradation; Chloroalkane and chloroalkene degradation; Naphthalene degradation; Glyoxylate and dicarboxylate metabolism; Nitrotoluene degradation; Propanoate metabolism; Styrene degradation; Butanoate metabolism; C5-Branched dibasic acid metabolism; One carbon pool by folate; Methane metabolism; Thiamine metabolism; Riboflavin metabolism; Vitamin B6 metabolism; Nicotinate and nicotinamide metabolism; Pantothenate and CoA biosynthesis; Biotin metabolism; Lipoic acid metabolism; Folate biosynthesis; Porphyrin metabolism; Terpenoid backbone biosynthesis; Carotenoid biosynthesis; Pinene, camphor and geraniol degradation; Nitrogen metabolism; Sulfur metabolism; Biosynthesis of various plant secondary metabolites; Biosynthesis of unsaturated fatty acids; Biosynthesis of vancomycin group antibiotics
